One subsystem of KBase model GCF_000772105.1, a genome-scale metabolic model of Vibrio tubiashii ATCC 19109: 20 reactions and 18 genes.
The model file names no subsystems; reactions are grouped by the subsystem or pathway that their identifiers have in BiGG, VMH, KEGG or MetaCyc, so a group may be only a fragment of its pathway.

reaction | equation | compartment | EC | gene rule | PMID
(2S,3S)-3-hydroxy-2-methylbutanoyl-CoA:NAD+ oxidoreductase | NAD + 2-methyl-3-hydroxy-butyryl-CoA <-> NADH + H+ + 2-Methylacetoacetyl-CoA | cytosol | 1.1.1.178, 1.1.1.35 | IX91_RS20365 and fadB [IX91_RS15020] and IX91_RS20370 and fadJ [IX91_RS04720] | -
acetyl-CoA:propanoyl-CoA 2-C-acetyltransferase | Acetyl-CoA + Propionyl-CoA <-> CoA + 2-Methylacetoacetyl-CoA | cytosol | 2.3.1.16, 2.3.1.9 | IX91_RS20385 or (fadI [IX91_RS04715] and IX91_RS16770 and IX91_RS19795 and fadA [IX91_RS15025]) | -
2-methylpropanoyl-CoA:enzyme N6-(dihydrolipoyl)lysine S-(2-methylpropanoyl)transferase | Dihydrolipoamide + Isobutyryl-CoA <-> CoA + S-(2-Methylpropionyl)-dihydrolipoamide | cytosol | 2.3.1.168 | IX91_RS20480 | -
rxn07431 | Lipoamide + 2-Methyl-1-hydroxypropyl-TPP <-> TPP + S-(2-Methylpropionyl)-dihydrolipoamide | cytosol | 1.2.4.4 | pdhA [IX91_RS20470] and IX91_RS20475 | -
rxn07434 | TPP + H+ + 3MOP -> CO2 + 2-Methyl-1-hydroxybutyl-TPP | cytosol | 1.2.4.4 | pdhA [IX91_RS20470] and IX91_RS20475 | -
rxn07435 | Lipoamide + 2-Methyl-1-hydroxybutyl-TPP <-> TPP + S-(2-Methylbutanoyl)-dihydrolipoamide-E | cytosol | 1.2.4.4 | pdhA [IX91_RS20470] and IX91_RS20475 | -
rxn07433 | Lipoamide + 3-Methyl-1-hydroxybutyl-TPP <-> TPP + S-(3-Methylbutanoyl)-dihydrolipoamide-E | cytosol | 1.2.4.4 | pdhA [IX91_RS20470] and IX91_RS20475 | -
rxn07430 | TPP + H+ + 3-Methyl-2-oxobutanoate -> CO2 + 2-Methyl-1-hydroxypropyl-TPP | cytosol | 1.2.4.4 | pdhA [IX91_RS20470] and IX91_RS20475 | -
rxn07432 | TPP + H+ + 4MOP <-> CO2 + 3-Methyl-1-hydroxybutyl-TPP | cytosol | 1.2.4.4 | pdhA [IX91_RS20470] and IX91_RS20475 | -
3-methylbutanoyl-CoA:enzyme N6-(dihydrolipoyl)lysine S-(3-methylbutanoyl)transferase | Dihydrolipoamide + Isovaleryl-CoA <-> CoA + S-(3-Methylbutanoyl)-dihydrolipoamide-E | cytosol | 2.3.1.168 | IX91_RS20480 | -
(S)-2-methylbutanoyl-CoA:enzyme N6-(dihydrolipoyl)lysine S-(2-methylbutanoyl)transferase | Dihydrolipoamide + 2-Methylbutyryl-CoA <-> CoA + S-(2-Methylbutanoyl)-dihydrolipoamide-E | cytosol | 2.3.1.168 | IX91_RS20480 | -
(S)-3-Hydroxy-3-methylglutaryl-CoA hydro-lyase (trans-3-methylglutaconyl-CoA-forming) | HMG-CoA <-> H2O + 3-Methylglutaconyl-CoA | cytosol | 4.2.1.18 | IX91_RS20405 | -
3-Methylcrotonoyl-CoA:carbon-dioxide ligase (ADP-forming) | ATP + H2CO3 + Dimethylacryloyl-CoA <-> ADP + Phosphate + H+ + 3-Methylglutaconyl-CoA | cytosol | 6.4.1.4 | IX91_RS20400 | -
L-Isoleucine:2-oxoglutarate aminotransferase | 2-Oxoglutarate + L-Isoleucine <-> L-Glutamate + 3MOP | cytosol | 2.6.1.42 | ilvE [IX91_RS00090] | -
L-Valine:2-oxoglutarate aminotransferase | 2-Oxoglutarate + L-Valine <-> L-Glutamate + 3-Methyl-2-oxobutanoate | cytosol | 2.6.1.42, 2.6.1.6 | ilvE [IX91_RS00090] | -
L-Leucine:2-oxoglutarate aminotransferase | 2-Oxoglutarate + L-Leucine <-> L-Glutamate + 4MOP | cytosol | 2.6.1.42, 2.6.1.6, 2.6.1.67 | ilvE [IX91_RS00090] | -
(S)-3-Hydroxyisobutyryl-CoA hydro-lyase | H2O + Methacrylyl-CoA <-> (S)-3-Hydroxyisobutyryl-CoA | cytosol | 4.2.1.17 | (IX91_RS20365 and IX91_RS20370) or (IX91_RS21030 and fadB [IX91_RS15020] and fadJ [IX91_RS04720]) | -
(2S,3S)-3-Hydroxy-2-methylbutanoyl-CoA hydro-liase | 2-methyl-3-hydroxy-butyryl-CoA <-> H2O + Tiglyl-CoA | cytosol | 4.2.1.17 | (IX91_RS21030 and fadB [IX91_RS15020] and fadJ [IX91_RS04720]) or (IX91_RS20365 and IX91_RS20370) | -
Branched-chain acyl-CoA dehydrogenase | FADH2 + Tiglyl-CoA -> FAD + H+ + 2-Methylbutyryl-CoA | cytosol | 1.3.99.12 | IX91_RS20375 | -
3-Methylbutanoyl-CoA:(acceptor) 2,3-oxidoreductase | FADH2 + Dimethylacryloyl-CoA -> FAD + H+ + Isovaleryl-CoA | cytosol | 1.3.8.4, 1.3.99.10, 1.3.99.3 | IX91_RS20395 | -

Subsystem: Valine, leucine and isoleucine degradation